Glycolysis/gluconeogenesis in Streptococcus pneumoniae GA19077
Subsystem of AGORA2 Streptococcus pneumoniae GA19077, a genome-scale metabolic model of Streptococcus pneumoniae GA19077, version 2.01. It holds 29 reactions and 29 genes.

1. 6-phospho-beta-glucosidase (6PHBG), EC 3.2.1.86
   H2O + Salicin 6-phosphate -> 2-(Hydroxymethyl)phenol + D-Glucose 6-phosphate  (cytosol)
   Genes: SPAR56_RS06970 or SPAR56_RS07675 or SPAR56_RS05710

2. alpha-D-Glucose 6-phosphate ketol-isomerase (G6PI), EC 5.3.1.9
   D-Glucose 6-phosphate <-> beta-D-glucose 6-phosphate  (cytosol)
   Genes: SPAR56_RS14325

3. beta-D-Glucose 6-phosphate ketol-isomerase (G6PI3), EC 5.3.1.9
   beta-D-glucose 6-phosphate <-> D-Fructose 6-phosphate  (cytosol)
   Genes: SPAR56_RS14325

4. Phosphofructokinase (PFK), EC 2.7.1.11
   ATP + D-Fructose 6-phosphate -> ADP + D-Fructose 1,6-bisphosphate + H+  (cytosol)
   Genes: 760797.3.1068_22.peg

5. Fructose-Bisphosphate Aldolase (FBA), EC 4.1.2.13
   D-Fructose 1,6-bisphosphate <-> Dihydroxyacetone phosphate + Glyceraldehyde 3-phosphate  (cytosol)
   Genes: 760797.3.773_5.peg

6. Triose-Phosphate Isomerase (TPI), EC 5.3.1.1
   Dihydroxyacetone phosphate <-> Glyceraldehyde 3-phosphate  (cytosol)
   Genes: 760797.3.1641_45.peg

7. Glyceraldehyde-3-Phosphate Dehydrogenase (GAPD), EC 1.2.1.12, 1.2.1.59
   Glyceraldehyde 3-phosphate + NAD+ + phosphate <-> 3-Phospho-D-glyceroyl phosphate + H+ + NADH  (cytosol)

8. D-Glyceraldehyde-3-phosphate:NADP+ oxidoreductase(phosphorylating) (GAPD_NADP), EC 1.2.1.13, 1.2.1.59
   Glyceraldehyde 3-phosphate + NADP+ + phosphate <-> 3-Phospho-D-glyceroyl phosphate + H+ + NADPH  (cytosol)
   Genes: 760797.3.1711_12.peg or 760797.3.1712_12.peg

9. Phosphoglycerate Kinase (PGK), EC 2.7.2.3
   3-Phospho-D-glycerate + ATP <-> 3-Phospho-D-glyceroyl phosphate + ADP  (cytosol)
   Genes: 760797.3.685_30.peg

10. Glucose-6-Phosphate Isomerase (PGI), EC 5.3.1.9
   D-Glucose 6-phosphate <-> D-Fructose 6-phosphate  (cytosol)
   Genes: 760797.3.2243_27.peg

11. Phosphoglucomutase (PGMT), EC 5.4.2.2, 5.4.2.5, 5.4.2.8
   D-Glucose 1-phosphate <-> D-Glucose 6-phosphate  (cytosol)
   Genes: SPAR56_RS10850

12. Salicin 6 phosphate glucohydrolase (6PHBG2), EC 3.2.1.86
   H2O + Salicin 6-phosphate -> 2-(Hydroxymethyl)phenol + beta-D-glucose 6-phosphate  (cytosol)
   Genes: SPAR56_RS07675 or SPAR56_RS06970 or SPAR56_RS05710

13. Arbutin 6-phosphate glucohydrolase (AB6PGH), EC 3.2.1.86
   Arbutin 6-phosphate + H2O -> D-Glucose 6-phosphate + Hydroquinone  (cytosol)
   Genes: SPAR56_RS07675 or SPAR56_RS06970 or SPAR56_RS05710

14. Arbutin 6-phosphate glucohydrolase (AB6PGH2), EC 3.2.1.86
   Arbutin 6-phosphate + H2O -> beta-D-glucose 6-phosphate + Hydroquinone  (cytosol)
   Genes: SPAR56_RS05710 or SPAR56_RS06970 or SPAR56_RS07675

15. Acetyl Coenzyme A Synthetase (ACS), EC 6.2.1.1
   Acetate + ATP + CoA -> Acetyl-CoA + AMP + Diphosphate  (cytosol)

16. pyruvate dehydrogenase (dihydrolipoamide) reversible (PDHbr), EC 2.3.1.12
   S-Acetyldihydrolipoamide + CoA <-> Acetyl-CoA + dihydrolipoamide  (cytosol)
   Genes: SPAR56_RS09390

17. pyruvate dehydrogenase (dihydrolipoamide dehydrogenase) (PDHc), EC 1.8.1.4
   dihydrolipoamide + NAD+ -> H+ + lipoamide + NADH  (cytosol)
   Genes: SPAR56_RS09385 or SPAR56_RS11300

18. alcohol dehydrogenase (ethanol) (ALCD2x), EC 1.1.1.1, 1.1.1.71
   Ethanol + NAD+ <-> Acetaldehyde + H+ + NADH  (cytosol)
   Genes: SPAR56_RS13025 or SPAR56_RS14000 or SPAR56_RS05640

19. 6-phospho-beta-glucosidase (BGLA1), EC 3.2.1.86
   6-Phospho-beta-D-glucosyl-(1,4)-D-glucose + H2O -> D-Glucose 6-phosphate + D-glucose  (cytosol)
   Genes: SPAR56_RS06970 or SPAR56_RS07675 or SPAR56_RS05710

20. aldose 1-epimerase (glucose), reversible (GALM1r), EC 5.1.3.3
   beta D-glucose <-> D-glucose  (cytosol)
   Genes: SPAR56_RS03770

21. Hexokinase (D-Glucose:ATP) (HEX1), EC 2.7.1.1, 2.7.1.2
   ATP + D-glucose -> ADP + D-Glucose 6-phosphate + H+  (cytosol)
   Genes: SPAR56_RS07365

22. Enolase (ENO), EC 4.2.1.11
   D-Glycerate 2-phosphate <-> H2O + Phosphoenolpyruvate  (cytosol)
   Genes: 760797.3.1702_3.peg

23. Pyruvate Kinase (PYK), EC 2.7.1.40
   ADP + H+ + Phosphoenolpyruvate -> ATP + Pyruvate  (cytosol)
   Genes: 760797.3.1069_36.peg

24. L-Lactate Dehydrogenase (LDH_L), EC 1.1.1.27
   L-lactate + NAD+ <-> H+ + NADH + Pyruvate  (cytosol)
   Genes: SPAR56_RS09630

25. fructose-1-phosphate kinase (FRUK), EC 2.7.1.56
   ATP + D-Fructose 1-phosphate -> ADP + D-Fructose 1,6-bisphosphate + H+  (cytosol)
   Genes: SPAR56_RS08385 and SPAR56_RS09505

26. glucose-1-phosphate adenylyltransferase (GLGC), EC 2.7.7.27
   ATP + D-Glucose 1-phosphate + H+ -> ADP alpha-D-glucoside(2-) + Diphosphate  (cytosol)
   Genes: SPAR56_RS11550 and SPAR56_RS11555

27. ATPD-glucose 6-phosphotransferase (HEXb), EC 2.7.1.1
   ATP + beta D-glucose -> ADP + beta-D-glucose 6-phosphate + H+  (cytosol)
   Genes: SPAR56_RS07365

28. Phosphofructokinase (PFK_2), EC 2.7.1.11
   ATP + D-Tagatose 6-phosphate -> ADP + H+ + D-Tagatose 1,6-biphosphate  (cytosol)
   Genes: (SPAR56_RS08385 and SPAR56_RS09505) or SPAR56_RS08490

29. Phosphoglycerate Mutase (PGM), EC 5.4.2.1, 5.4.2.11, 5.4.2.12
   D-Glycerate 2-phosphate <-> 3-Phospho-D-glycerate  (cytosol)
   Genes: 760797.3.1819_33.peg

Genes: SPAR56_RS06970, SPAR56_RS07675, SPAR56_RS05710, SPAR56_RS13025, SPAR56_RS14000, SPAR56_RS05640, 760797.3.1702_3.peg, 760797.3.773_5.peg, SPAR56_RS08385, SPAR56_RS09505, SPAR56_RS14325, SPAR56_RS03770, 760797.3.1711_12.peg, 760797.3.1712_12.peg, SPAR56_RS11550, SPAR56_RS11555, SPAR56_RS07365, SPAR56_RS09630, SPAR56_RS09390, SPAR56_RS09385, SPAR56_RS11300, 760797.3.1068_22.peg, SPAR56_RS08490, 760797.3.2243_27.peg, 760797.3.685_30.peg, 760797.3.1819_33.peg, SPAR56_RS10850, 760797.3.1069_36.peg, 760797.3.1641_45.peg